S-Adenosyl-L-Methionine Biosynthesis (SMP0437386)

Organism: Porphyromonas uenonis DSM 23387 = JCM 13868
Category: Metabolite Pathway / Metabolic
Propagated by homology from SMP0000857

Description
S-adenosyl-L-methionine biosynthesis(SAM) is synthesized in the cytosol of the cell from L-methionine and ATP. This reaction is catalyzed by methionine adenosyltransferase. L methione is taken up from the environment through a complex reaction coupled transport and then proceeds too synthesize the s adenosylmethionine through a adenosylmethionine synthase. S-adenosylmethionine then interacts with a hydrogen ion through an adenosylmethionine decarboxylase resulting in a carbon dioxide and a S-adenosyl 3-methioninamine. This compound interacts with a putrescine through a spermidine synthase resulting in a spermidine, a hydrogen ion and a S-methyl-5'-thioadenosine. The latter compound is degraded by interacting with a water molecule through a 5' methylthioadenosine nucleosidase resulting in an adenine and a S-methylthioribose which is then release into the environment